Pathway: D-Amino acid metabolism - Streptococcus pyogenes MGAS10394 (serotype M6)
KEGG pathway spa00470
Organism: Streptococcus pyogenes MGAS10394 (serotype M6) (Prokaryotes > Bacteria > Bacilli > Streptococcus)
Derived from the reference map by orthology, which does not show that the pathway is active here.
Class: Metabolism > Metabolism of other amino acids

## Reactions
L-Alanine <=> D-Alanine (R00401, EC 5.1.1.1). Catalysed by alanine racemase: M6_Spy1524.
D-Alanine => D-Alanyl-D-alanine. ATP + 2 D-Alanine <=> ADP + Orthophosphate + D-Alanyl-D-alanine (R01150, EC 6.3.2.4). Catalysed by D-alanine-D-alanine ligase: M6_Spy1185.
D-Alanine => O-D-Alanyl-poly(ribitol phosphate). ATP + D-Alanine + Poly(ribitol phosphate) <=> AMP + Diphosphate + O-D-Alanyl-poly(ribitol phosphate) (R02718, EC 6.1.1.13). Catalysed by D-alanine--poly(phosphoribitol) ligase subunit 1: M6_Spy1043; D-alanine--poly(phosphoribitol) ligase subunit 2: M6_Spy1041.
D-Glutamate => UDP-N-acetylmuramoyl-L-alanyl-D-glutamate. ATP + UDP-N-acetylmuramoyl-L-alanine + D-Glutamate <=> ADP + Orthophosphate + UDP-N-acetylmuramoyl-L-alanyl-D-glutamate (R02783, EC 6.3.2.9). Catalysed by UDP-N-acetylmuramoylalanine--D-glutamate ligase: M6_Spy1274.
L-Glutamate <=> D-Glutamate (R00260, EC 5.1.1.3). Catalysed by glutamate racemase: M6_Spy0329.
